One subsystem of Mergem of draft translated to metanetx (mergem v1.1.0) (natJimenez/eukaryo_methods), a genome-scale metabolic model of an organism or community that the file does not name: 5 reactions and 7 genes.
The model file names no subsystems; reactions are grouped by the subsystem or pathway that their identifiers have in BiGG, VMH, KEGG or MetaCyc, so a group may be only a fragment of its pathway.

reaction | equation | compartment | EC | gene rule | PMID
3-hydroxy-L-kynurenine hydrolase | 3-hydroxy-L-kynurenine + H2O -> H+ + 3-hydroxyanthranilate + L-alanine | cytosol | - | gp_EGV__NINE____EIGHT____FIVE____SEVEN____FOUR______FOUR____SIX______ONE__ | -
3-hydroxyanthranilate 3,4-dioxygenase | 3-hydroxyanthranilate + oxygen -> H+ + 2-amino-3-carboxymuconate-6-semialdehyde | cytosol | - | gp_EGW__ZERO____THREE____ONE____EIGHT____THREE______FOUR____SIX______ONE__ | -
tryptophan 2,3-dioxygenase | L-tryptophan + oxygen -> N-Formyl-L-kynurenine | cytosol | - | gp_EGV__NINE____FIVE____TWO____TWO____NINE______FOUR____SIX______ONE__ or gp_EGW__ZERO____EIGHT____NINE____ZERO____EIGHT______FOUR____SIX______ONE__ or gp_EGV__NINE____FIVE____NINE____SIX____EIGHT______FOUR____SIX______ONE__ or gp_EGV__NINE____FIVE____TWO____THREE____ZERO______FOUR____SIX______ONE__ | -
kynurenine formamidase | N-Formyl-L-kynurenine + H2O -> L-kynurenine + formate + H+ | cytosol | - | gp_EGV__NINE____SEVEN____EIGHT____NINE____ONE______FOUR____SIX______ONE__ | -
L-kynurenine hydrolase | L-kynurenine + H2O -> H+ + L-alanine + anthranilate | cytosol | - | gp_EGV__NINE____EIGHT____FIVE____SEVEN____FOUR______FOUR____SIX______ONE__ | -

Genes: gp_EGW__ZERO____THREE____ONE____EIGHT____THREE______FOUR____SIX______ONE__, gp_EGV__NINE____EIGHT____FIVE____SEVEN____FOUR______FOUR____SIX______ONE__, gp_EGV__NINE____SEVEN____EIGHT____NINE____ONE______FOUR____SIX______ONE__, gp_EGV__NINE____FIVE____TWO____TWO____NINE______FOUR____SIX______ONE__, gp_EGW__ZERO____EIGHT____NINE____ZERO____EIGHT______FOUR____SIX______ONE__, gp_EGV__NINE____FIVE____NINE____SIX____EIGHT______FOUR____SIX______ONE__, gp_EGV__NINE____FIVE____TWO____THREE____ZERO______FOUR____SIX______ONE__

Subsystem: L-tryptophan degradation XI (mammalian, via kynurenine)